Respiration in Helicobacter pylori UM018
Subsystem of AGORA2 Helicobacter pylori UM018, a genome-scale metabolic model of Helicobacter pylori UM018, version 2.01. It holds 6 reactions and 6 genes.
Reactions are grouped by the subsystem they have in other AGORA2 strains.

1. ATP synthase (four protons for one ATP), periplasmatic (ATPS4pp)
   ADP [cytoplasm] + 4 H+ [periplasm] + phosphate [cytoplasm] => ATP [cytoplasm] + H2O [cytoplasm] + 3 H+ [cytoplasm]

2. cytochrome-c oxidase (2 protons) (CYO1b), EC 1.9.3.1
   2 Ferrocytochrome C + 2 H+ + 0.5 O2 => 2 Ferricytochrome c + H2O  (cytoplasm)
   Genes: H264_RS0106255 or H264_RS0106260 or H264_RS0106265 or H264_RS0106270

3. Cytochrome oxidase, proton pump (Menaquinol), periplasmatic (CYOmqpp)
   4 H+ [cytoplasm] + Menaquinol 8 [cytoplasm] + 0.5 O2 [cytoplasm] => H2O [cytoplasm] + 4 H+ [periplasm] + Menaquinone 8 [cytoplasm]

4. Fe2 NAD oxidoreductase (FE2DH)
   2 Fe2+ + H+ + NAD+ <=> 2 Fe3+ + NADH  (cytoplasm)
   Genes: H264_RS0101265

5. flavin reductase (NAD) (FLVRx), EC 1.5.1.36, 1.5.1.41
   H+ + NADH + Riboflavin => NAD+ + Reduced riboflavin  (cytoplasm)
   Genes: H264_RS0107125

6. NADH dehydrogenase (ubiquinone-8 & 3.5 protons), periplasmatic (NADH6pp)
   4.5 H+ [cytoplasm] + NADH [cytoplasm] + Ubiquinone-8 [cytoplasm] => 3.5 H+ [periplasm] + NAD+ [cytoplasm] + Ubiquinol-8 [cytoplasm]

Genes: H264_RS0106255, H264_RS0106260, H264_RS0106265, H264_RS0106270, H264_RS0101265, H264_RS0107125